melibiose degradation in an organism or community that the file does not name
Subsystem of SGB_021 (petemeng/metagenomics-best-practices), a genome-scale metabolic model of an organism or community that the file does not name. It holds 31 reactions and 1 gene.

1. Galactosylglycerol galactohydrolase, EC 3.2.1.22
   H2O + Galactosylglycerol => Glycerol + Galactose  (cytosol)
   Genes: SGB_021__k141_31727_30

2. 3-O-alpha-D-Galactosyl-1D-myo-inositol galactohydrolase, EC 3.2.1.22
   H2O + Galactinol => Galactose + L-Inositol  (cytosol)
   Genes: SGB_021__k141_31727_30

3. Epimelibiose galactohydrolase, EC 3.2.1.22
   H2O + Epimelibiose => Galactose + D-Mannose  (cytosol)
   Genes: SGB_021__k141_31727_30

4. Melibiitol galactohydrolase, EC 3.2.1.22
   H2O + Melibiitol => Sorbitol + Galactose  (cytosol)
   Genes: SGB_021__k141_31727_30

5. D-Galactosyl-D-galactosyl-D-glucosyl-N-acylsphingosine, EC 3.2.1.22
   H2O + D-Galactosyl-D-galactosyl-D-glucosyl-N-acylsphingosine => Galactose + LacCer  (cytosol)
   Genes: SGB_021__k141_31727_30

6. a-galactosidase (stachyose), EC 3.2.1.22
   H2O + Stachyose => Galactose + Melitose  (cytosol)
   Genes: SGB_021__k141_31727_30

7. Raffinose galactohydrolase, EC 3.2.1.22
   H2O + Melitose => Sucrose + Galactose  (cytosol)
   Genes: SGB_021__k141_31727_30

8. Raffinose galactohydrolase, EC 3.2.1.22
   H2O + Melitose => Sucrose + beta D-Galactose  (cytosol)
   Genes: SGB_021__k141_31727_30

9. Raffinose galactohydrolase, EC 3.2.1.22
   H2O + Melitose => Sucrose + alpha-D-Galactose  (cytosol)
   Genes: SGB_021__k141_31727_30

10. alpha-galactosidase, putative / melibiase, putative / alpha-D-galactoside galactohydrolase, putative, EC 3.2.1.22
   H2O + Digalactosylceramide <=> Galactose + Cerebroside  (cytosol)
   Genes: SGB_021__k141_31727_30

11. alpha-galactosidase, putative / melibiase, putative / alpha-D-galactoside galactohydrolase, putative, EC 3.2.1.22
   H2O + DGDG <=> Galactose + MGDG  (cytosol)
   Genes: SGB_021__k141_31727_30

12. rxn03838, EC 3.2.1.22
   H2O + Manninotriose => Melibiose + Galactose  (cytosol)
   Genes: SGB_021__k141_31727_30

13. melibiose galactohydrolase, EC 3.2.1.22
   H2O + Melibiose => D-Glucose + Galactose  (cytosol)
   Genes: SGB_021__k141_31727_30

14. alpha-D-galactosidase, EC 3.2.1.22
   H2O + Melibiose => beta-D-Glucose + alpha-D-Galactose  (cytosol)
   Genes: SGB_021__k141_31727_30

15. melibiose galactohydrolase, EC 3.2.1.22
   H2O + Melibiose => ALPHA-D-GLUCOSE + alpha-D-Galactose  (cytosol)
   Genes: SGB_021__k141_31727_30

16. Digalactosylceramide galactohydrolase, EC 3.2.1.22
   H2O + Digalactosylceramide => Galactose + Cerebroside  (cytosol)
   Genes: SGB_021__k141_31727_30

17. Digalactosyl-diacylglycerol galactohydrolase, EC 3.2.1.22
   H2O + DGDG => Galactose + MGDG  (cytosol)
   Genes: SGB_021__k141_31727_30

18. Galactosylglycerol galactohydrolase, EC 3.2.1.22
   H2O + Galactosylglycerol => Glycerol + beta D-Galactose  (cytosol)
   Genes: SGB_021__k141_31727_30

19. Galactosylglycerol galactohydrolase, EC 3.2.1.22
   H2O + Galactosylglycerol => Glycerol + alpha-D-Galactose  (cytosol)
   Genes: SGB_021__k141_31727_30

20. 1-alpha-D-Galactosyl-myo-inositol galactohydrolase, EC 3.2.1.22
   H2O + Galactinol => L-Inositol + beta D-Galactose  (cytosol)
   Genes: SGB_021__k141_31727_30

21. 1-alpha-D-Galactosyl-myo-inositol galactohydrolase, EC 3.2.1.22
   H2O + Galactinol => L-Inositol + alpha-D-Galactose  (cytosol)
   Genes: SGB_021__k141_31727_30

22. Epimelibiose galactohydrolase, EC 3.2.1.22
   H2O + Epimelibiose => alpha-D-Galactose + ALPHA-D-MANNOSE  (cytosol)
   Genes: SGB_021__k141_31727_30

23. Melibiitol galactohydrolase, EC 3.2.1.22
   H2O + Melibiitol => Sorbitol + beta D-Galactose  (cytosol)
   Genes: SGB_021__k141_31727_30

24. Melibiitol galactohydrolase, EC 3.2.1.22
   H2O + Melibiitol => Sorbitol + alpha-D-Galactose  (cytosol)
   Genes: SGB_021__k141_31727_30

25. R03634, EC 3.2.1.22
   H2O + Stachyose => Melitose + beta D-Galactose  (cytosol)
   Genes: SGB_021__k141_31727_30

26. R03634, EC 3.2.1.22
   H2O + Stachyose => Melitose + alpha-D-Galactose  (cytosol)
   Genes: SGB_021__k141_31727_30

27. Digalactosylceramide galactohydrolase, EC 3.2.1.22
   H2O + Digalactosylceramide => Cerebroside + beta D-Galactose  (cytosol)
   Genes: SGB_021__k141_31727_30

28. Digalactosylceramide galactohydrolase, EC 3.2.1.22
   H2O + Digalactosylceramide => Cerebroside + alpha-D-Galactose  (cytosol)
   Genes: SGB_021__k141_31727_30

29. Digalactosyl-diacylglycerol galactohydrolase, EC 3.2.1.22
   H2O + 2,3-Di-O-acyl-1-O-(6-O-alpha-D-galactosyl-beta-D-galactosyl)-D- glycerol => MGDG + beta D-Galactose  (cytosol)
   Genes: SGB_021__k141_31727_30

30. Digalactosyl-diacylglycerol galactohydrolase, EC 3.2.1.22
   H2O + 2,3-Di-O-acyl-1-O-(6-O-alpha-D-galactosyl-beta-D-galactosyl)-D- glycerol => MGDG + alpha-D-Galactose  (cytosol)
   Genes: SGB_021__k141_31727_30

31. R05549, EC 3.2.1.22
   H2O + Manninotriose => Melibiose + alpha-D-Galactose  (cytosol)
   Genes: SGB_021__k141_31727_30